One subsystem of GCA_025147325.1 (dienerlab/2026_strain_course), a genome-scale metabolic model of an organism or community that the file does not name: 6 reactions and 6 genes.

- D-Mannonate => H2O + 2-keto-3-deoxygluconate in the cytosol. D-mannonate hydro-lyase (EC 4.2.1.8), encoded by CP102262_1_740 or CP102262_1_87.
- ATP + 2-keto-3-deoxygluconate => H+ + ADP + 2-Keto-3-deoxy-6-phosphogluconate in the cytosol. ATP:2-dehydro-3-deoxy-D-gluconate 6-phosphotransferase (EC 2.7.1.178, 2.7.1.45), encoded by CP102262_1_1532 or CP102262_1_2134.
- 2-Keto-3-deoxy-6-phosphogluconate <=> Pyruvate + Glyceraldehyde3-phosphate in the cytosol. 2-dehydro-3-deoxy-D-gluconate-6-phosphate D-glyceraldehyde-3-phosphate-lyase (EC 4.1.2.55, 4.1.2.14), no gene assigned.
- 2-Dehydro-3-deoxy-D-galactonate 6-phosphate <=> Pyruvate + Glyceraldehyde3-phosphate in the cytosol. 2-dehydro-3-deoxy-D-galactonate-6-phosphate D-glyceraldehyde-3-phosphate-lyase (pyruvate-forming) (EC 4.1.2.55, 4.1.2.14), no gene assigned.
- (2R)-2-hydroxy-4-oxopentanedioate <=> Pyruvate + Glyoxalate in the cytosol. D-4-Hydroxy-2-oxoglutarate glyoxylate-lyase (EC 4.1.1.112), encoded by CP102262_1_1468 or CP102262_1_2868.
- ATP + 2-keto-3-deoxygluconate => H+ + ADP + 2-Dehydro-3-deoxy-D-galactonate 6-phosphate in the cytosol. ATP:2-dehydro-3-deoxy-D-gluconate 6-phosphotransferase (EC 2.7.1.178, 2.7.1.45), encoded by CP102262_1_1532 or CP102262_1_2134.

Genes: CP102262_1_1532, CP102262_1_2134, CP102262_1_740, CP102262_1_87, CP102262_1_1468, CP102262_1_2868

Subsystem: D-fructuronate degradation